Pathway: Metabolic pathways - Escherichia coli LF82 (part 3 of 9)
KEGG pathway elf01100
Organism: Escherichia coli LF82 (Prokaryotes > Bacteria > Enterobacteria > Escherichia)
Derived from the reference map by orthology, which does not show that the pathway is active here.

C5 isoprenoid biosynthesis, non-mevalonate pathway (module M00096, complete in this genome):
3. 2-C-Methyl-D-erythritol 4-phosphate <=> 4-(Cytidine 5'-diphospho)-2-C-methyl-D-erythritol. 2-C-Methyl-D-erythritol 4-phosphate + CTP <=> 4-(Cytidine 5'-diphospho)-2-C-methyl-D-erythritol + Diphosphate (R05633, EC 2.7.7.60). Catalysed by 2-C-methyl-D-erythritol 4-phosphate cytidylyltransferase: ispD (LF82_1127).
4. 4-(Cytidine 5'-diphospho)-2-C-methyl-D-erythritol <=> 2-Phospho-4-(cytidine 5'-diphospho)-2-C-methyl-D-erythritol. 4-(Cytidine 5'-diphospho)-2-C-methyl-D-erythritol + ATP <=> 2-Phospho-4-(cytidine 5'-diphospho)-2-C-methyl-D-erythritol + ADP (R05634, EC 2.7.1.148). Catalysed by 4-diphosphocytidyl-2-C-methyl-D-erythritol kinase: ispE (LF82_1128).
5. 2-Phospho-4-(cytidine 5'-diphospho)-2-C-methyl-D-erythritol <=> 2-C-Methyl-D-erythritol 2,4-cyclodiphosphate. 2-Phospho-4-(cytidine 5'-diphospho)-2-C-methyl-D-erythritol <=> 2-C-Methyl-D-erythritol 2,4-cyclodiphosphate + CMP (R05637, EC 4.6.1.12). Catalysed by 2-C-methyl-D-erythritol 2,4-cyclodiphosphate synthase: ispF (LF82_1129).
6. 2-C-Methyl-D-erythritol 2,4-cyclodiphosphate <=> 1-Hydroxy-2-methyl-2-butenyl 4-diphosphate. 2-C-Methyl-D-erythritol 2,4-cyclodiphosphate + 2 Reduced ferredoxin <=> 1-Hydroxy-2-methyl-2-butenyl 4-diphosphate + H2O + 2 Oxidized ferredoxin (R08689, EC 1.17.7.1). Catalysed by (E)-4-hydroxy-3-methylbut-2-enyl-diphosphate synthase: ispG (LF82_1130). Alternatively: 1-Hydroxy-2-methyl-2-butenyl 4-diphosphate + H2O + Oxidized flavodoxin <=> 2-C-Methyl-D-erythritol 2,4-cyclodiphosphate + Reduced flavodoxin (R10859, EC 1.17.7.3). Catalysed by (E)-4-hydroxy-3-methylbut-2-enyl-diphosphate synthase: ispG.
7. 1-Hydroxy-2-methyl-2-butenyl 4-diphosphate <=> Isopentenyl diphosphate. 1-Hydroxy-2-methyl-2-butenyl 4-diphosphate + 2 Reduced ferredoxin + 2 H+ <=> Isopentenyl diphosphate + 2 Oxidized ferredoxin + H2O (R05884, EC 1.17.7.4). Catalysed by 4-hydroxy-3-methylbut-2-en-1-yl diphosphate reductase: ispH (LF82_1131).
8. Isopentenyl diphosphate <=> Dimethylallyl diphosphate (R01123, EC 5.3.3.2). Catalysed by isopentenyl-diphosphate Delta-isomerase: idi (LF82_1088).

Thiamine biosynthesis, prokaryotes, AIR (+ DXP/tyrosine) => TMP/TPP (module M00127, complete in this genome):
1. Sulfur-carrier protein <=> Adenylyl-[sulfur-carrier protein]. Sulfur-carrier protein + ATP <=> Adenylyl-[sulfur-carrier protein] + Diphosphate (R07459, EC 2.7.7.73). Catalysed by sulfur carrier protein ThiS adenylyltransferase: thiF (LF82_2249).
2. Adenylyl-[sulfur-carrier protein] <=> Thiocarboxy-[sulfur-carrier protein]. [Enzyme]-S-sulfanylcysteine + Adenylyl-[sulfur-carrier protein] + Reduced acceptor <=> AMP + Thiocarboxy-[sulfur-carrier protein] + [Enzyme]-cysteine + Acceptor (R07461, EC 2.8.1.4). Catalysed by tRNA uracil 4-sulfurtransferase: thiI (LF82_2252).
3. New starting compound: L-Tyrosine <=> Iminoglycine. L-Tyrosine + S-Adenosyl-L-methionine + Reduced acceptor <=> Iminoglycine + 4-Cresol + 5'-Deoxyadenosine + L-Methionine + Acceptor (R10246, EC 4.1.99.19). Catalysed by 2-iminoacetate synthase: thiH (LF82_2251).
4. 1-Deoxy-D-xylulose 5-phosphate + Iminoglycine + Thiocarboxy-[sulfur-carrier protein] <=> 2-[(2R,5Z)-2-Carboxy-4-methylthiazol-5(2H)-ylidene]ethyl phosphate. 1-Deoxy-D-xylulose 5-phosphate + Iminoglycine + Thiocarboxy-[sulfur-carrier protein] <=> 2-[(2R,5Z)-2-Carboxy-4-methylthiazol-5(2H)-ylidene]ethyl phosphate + Sulfur-carrier protein + 2 H2O (R10247, EC 2.8.1.10). Catalysed by thiazole synthase: thiG (LF82_2250).
5. 2-[(2R,5Z)-2-Carboxy-4-methylthiazol-5(2H)-ylidene]ethyl phosphate <=> 2-(2-Carboxy-4-methylthiazol-5-yl)ethyl phosphate. Reaction R09977. No gene is listed for this step.
6. New starting compound: Aminoimidazole ribotide <=> 4-Amino-2-methyl-5-(phosphooxymethyl)pyrimidine. Aminoimidazole ribotide + S-Adenosyl-L-methionine <=> 4-Amino-2-methyl-5-(phosphooxymethyl)pyrimidine + 5'-Deoxyadenosine + L-Methionine + Formate + CO (R03472, EC 4.1.99.17). Catalysed by phosphomethylpyrimidine synthase: thiC (LF82_2246).
7. 4-Amino-2-methyl-5-(phosphooxymethyl)pyrimidine <=> 4-Amino-5-hydroxymethyl-2-methylpyrimidine diphosphate. ATP + 4-Amino-2-methyl-5-(phosphooxymethyl)pyrimidine <=> ADP + 4-Amino-5-hydroxymethyl-2-methylpyrimidine diphosphate (R04509, EC 2.7.4.7). Catalysed by hydroxymethylpyrimidine/phosphomethylpyrimidine kinase: thiD (LF82_2247).
8. 4-Amino-5-hydroxymethyl-2-methylpyrimidine diphosphate + 2-(2-Carboxy-4-methylthiazol-5-yl)ethyl phosphate <=> Thiamin monophosphate. 4-Amino-5-hydroxymethyl-2-methylpyrimidine diphosphate + 2-(2-Carboxy-4-methylthiazol-5-yl)ethyl phosphate <=> Thiamin monophosphate + Diphosphate + CO2 (R10712, EC 2.5.1.3). Catalysed by thiamine-phosphate pyrophosphorylase: thiE (LF82_2248).
9. Thiamin monophosphate <=> Thiamin diphosphate. ATP + Thiamin monophosphate <=> ADP + Thiamin diphosphate (R00617, EC 2.7.4.16). Catalysed by thiamine-monophosphate kinase: thiL (LF82_2254).

Deoxyribonucleotide biosynthesis, ADP/GDP/CDP/UDP => dATP/dGTP/dCTP/dUTP (module M00053, complete in this genome):
1. ADP <=> dADP. dADP + Thioredoxin disulfide + H2O <=> Thioredoxin + ADP (R02017, EC 1.17.4.1). Catalysed by ribonucleoside-diphosphate reductase alpha chain: nrdA (LF82_1511), nrdE (LF82_1514); ribonucleoside-diphosphate reductase beta chain: nrdB (LF82_1512), nrdF (LF82_1515).
2. dADP <=> dATP. ATP + dADP <=> ADP + dATP (R01137, EC 2.7.4.6). Catalysed by nucleoside-diphosphate kinase: ndk (LF82_1474).
3. New starting compound: GDP <=> dGDP. dGDP + Thioredoxin disulfide + H2O <=> GDP + Thioredoxin (R02019, EC 1.17.4.1). Catalysed by ribonucleoside-diphosphate reductase alpha chain: nrdA, nrdE; ribonucleoside-diphosphate reductase beta chain: nrdB, nrdF.
4. dGDP <=> dGTP. ATP + dGDP <=> ADP + dGTP (R01857, EC 2.7.4.6). Catalysed by nucleoside-diphosphate kinase: ndk.
5. New starting compound: CDP <=> dCDP. dCDP + Thioredoxin disulfide + H2O <=> Thioredoxin + CDP (R02024, EC 1.17.4.1). Catalysed by ribonucleoside-diphosphate reductase alpha chain: nrdA, nrdE; ribonucleoside-diphosphate reductase beta chain: nrdB, nrdF.
6. dCDP <=> dCTP. ATP + dCDP <=> ADP + dCTP (R02326, EC 2.7.4.6). Catalysed by nucleoside-diphosphate kinase: ndk.
7. New starting compound: UDP <=> dUDP. dUDP + Thioredoxin disulfide + H2O <=> Thioredoxin + UDP (R02018, EC 1.17.4.1). Catalysed by ribonucleoside-diphosphate reductase alpha chain: nrdA, nrdE; ribonucleoside-diphosphate reductase beta chain: nrdB, nrdF.
8. dUDP <=> dUTP. ATP + dUDP <=> ADP + dUTP (R02331, EC 2.7.4.6). Catalysed by nucleoside-diphosphate kinase: ndk.

Gluconeogenesis, oxaloacetate => fructose-6P (module M00003, complete in this genome):
1. Oxaloacetate <=> Phosphoenolpyruvate. ATP + Oxaloacetate <=> ADP + Phosphoenolpyruvate + CO2 (R00341, EC 4.1.1.49). Catalysed by phosphoenolpyruvate carboxykinase (ATP): pck (LF82_1601).
2. Phosphoenolpyruvate <=> 2-Phospho-D-glycerate. Reaction R00658 (eno), as in step 9 of module M00001.
3. 2-Phospho-D-glycerate <=> 3-Phospho-D-glycerate. Reaction R01518 (gpmA, gpmM, ytjC), as in step 8 of module M00001.
4. 3-Phospho-D-glycerate <=> 3-Phospho-D-glyceroyl phosphate. Reaction R01512 (pgk), as in step 7 of module M00001.
5. 3-Phospho-D-glyceroyl phosphate <=> D-Glyceraldehyde 3-phosphate. Reaction R01061 (gapA, gapC), as in step 6 of module M00001.
6. D-Glyceraldehyde 3-phosphate <=> Glycerone phosphate. Reaction R01015 (tpiA), as in step 5 of module M00001.
7. Glycerone phosphate + D-Glyceraldehyde 3-phosphate <=> D-Fructose 1,6-bisphosphate. Reaction R01068 (fbaA, LF82_566, LF82_567, fbaB), as in step 4 of module M00001.
8. D-Fructose 1,6-bisphosphate <=> D-Fructose 6-phosphate. D-Fructose 1,6-bisphosphate + H2O <=> D-Fructose 6-phosphate + Orthophosphate (R00762, EC 3.1.3.11). Catalysed by fructose-1,6-bisphosphatase II: glpX (LF82_0874); fructose-1,6-bisphosphatase I: fbp (LF82_0625).

Siroheme biosynthesis, glutamyl-tRNA => siroheme (module M00846, complete in this genome):
1. L-Glutamyl-tRNA(Glu) <=> (S)-4-Amino-5-oxopentanoate. Reaction R04109 (hemA), as in step 2 of module M00121.
2. (S)-4-Amino-5-oxopentanoate <=> 5-Aminolevulinate. Reaction R02272 (hemL), as in step 3 of module M00121.
3. 5-Aminolevulinate <=> Porphobilinogen. Reaction R00036 (hemB), as in step 4 of module M00121.
4. Porphobilinogen <=> Hydroxymethylbilane. Reaction R00084 (hemC), as in step 5 of module M00121.
5. Hydroxymethylbilane <=> Uroporphyrinogen III. Reaction R03165 (hemD), as in step 6 of module M00121.
6. Uroporphyrinogen III <=> Precorrin 2. 2 S-Adenosyl-L-methionine + Uroporphyrinogen III <=> 2 S-Adenosyl-L-homocysteine + Precorrin 2 (R03194, EC 2.1.1.107). Catalysed by uroporphyrin-III C-methyltransferase / precorrin-2 dehydrogenase / sirohydrochlorin ferrochelatase: cysG (LF82_0414); uroporphyrin-III C-methyltransferase: hemX (LF82_0985).
7. Precorrin 2 <=> Sirohydrochlorin. Precorrin 2 + NAD+ <=> Sirohydrochlorin + NADH + H+ (R03947, EC 1.3.1.76). Catalysed by uroporphyrin-III C-methyltransferase / precorrin-2 dehydrogenase / sirohydrochlorin ferrochelatase: cysG.
8. Sirohydrochlorin <=> Siroheme. Siroheme + 2 H+ <=> Fe2+ + Sirohydrochlorin (R02864, EC 4.99.1.4). Catalysed by uroporphyrin-III C-methyltransferase / precorrin-2 dehydrogenase / sirohydrochlorin ferrochelatase: cysG.

Ubiquinone biosynthesis, O2-independent, prokaryotes, chorismate (+ polyprenyl-PP) => ubiquinol (module M00989, complete in this genome):
1. Chorismate <=> 4-Hydroxybenzoate. Reaction R01302 (ubiC), as in step 1 of module M00117.
2. 4-Hydroxybenzoate + all-trans-Polyprenyl diphosphate <=> 4-Hydroxy-3-polyprenylbenzoate. Reaction R05000 (ubiA), as in step 2 of module M00117.
3. 4-Hydroxy-3-polyprenylbenzoate <=> 2-Polyprenylphenol. Reaction R04985 (ubiD, ubiX), as in step 3 of module M00117.
4. 2-Polyprenylphenol <=> 2-Polyprenyl-6-hydroxyphenol. 2-Polyprenylphenol + Prephenate + Acceptor <=> 2-Polyprenyl-6-hydroxyphenol + Phenylpyruvate + CO2 + Reduced acceptor (R13439, EC 1.97.1.15). Catalysed by 2-(all-trans-polyprenyl)phenol 6-hydroxylase (prephenate) UbiU: yhbU (LF82_3249); 2-(all-trans-polyprenyl)phenol 6-hydroxylase (prephenate) UbiV: yhbV (LF82_3250).
5. 2-Polyprenyl-6-hydroxyphenol <=> 2-Polyprenyl-6-methoxyphenol. Reaction R08769 (ubiG), as in step 5 of module M00117.
6. 2-Polyprenyl-6-methoxyphenol <=> 2-Methoxy-6-all-trans-polyprenyl-1,4-benzoquinol. 2-Polyprenyl-6-methoxyphenol + Prephenate + Acceptor <=> 2-Methoxy-6-all-trans-polyprenyl-1,4-benzoquinol + Phenylpyruvate + CO2 + Reduced acceptor (R13440, EC 1.97.1.15). Catalysed by 2-(all-trans-polyprenyl)phenol 6-hydroxylase (prephenate) UbiU: yhbU; 2-(all-trans-polyprenyl)phenol 6-hydroxylase (prephenate) UbiV: yhbV.
7. 2-Methoxy-6-all-trans-polyprenyl-1,4-benzoquinol <=> 5-Methoxy-2-methyl-3-(all-trans-polyprenyl)benzene-1,4-diol. Reaction R09737 (ubiE), as in step 7 of module M00117.
8. 5-Methoxy-2-methyl-3-(all-trans-polyprenyl)benzene-1,4-diol <=> 3-Demethylubiquinol. 5-Methoxy-2-methyl-3-(all-trans-polyprenyl)benzene-1,4-diol + Prephenate + Acceptor <=> 3-Demethylubiquinol + Phenylpyruvate + CO2 + Reduced acceptor (R13441, EC 1.97.1.15). Catalysed by 2-(all-trans-polyprenyl)phenol 6-hydroxylase (prephenate) UbiU: yhbU; 2-(all-trans-polyprenyl)phenol 6-hydroxylase (prephenate) UbiV: yhbV.
9. 3-Demethylubiquinol <=> Ubiquinol. Reaction R12657 (ubiG), as in step 9 of module M00117.

PreQ1 biosynthesis, GTP => 7-Aminomethyl-7-deazaguanine (module M00988, complete in this genome):
1. GTP <=> Formamidopyrimidine nucleoside triphosphate. Reaction R00428 (folE), as in step 1 of module M00126.
2. Formamidopyrimidine nucleoside triphosphate <=> 2,5-Diaminopyrimidine nucleoside triphosphate. Reaction R05046 (folE), as in step 2 of module M00126.
3. 2,5-Diaminopyrimidine nucleoside triphosphate <=> 2,5-Diamino-6-(5'-triphosphoryl-3',4'-trihydroxy-2'-oxopentyl)-amino-4-oxopyrimidine. Reaction R05048 (folE), as in step 3 of module M00126.
4. 2,5-Diamino-6-(5'-triphosphoryl-3',4'-trihydroxy-2'-oxopentyl)-amino-4-oxopyrimidine <=> 7,8-Dihydroneopterin 3'-triphosphate. Reaction R04639 (folE), as in step 4 of module M00126.
5. 7,8-Dihydroneopterin 3'-triphosphate <=> 6-Carboxy-5,6,7,8-tetrahydropterin. 7,8-Dihydroneopterin 3'-triphosphate + H2O <=> 6-Carboxy-5,6,7,8-tetrahydropterin + Acetaldehyde + Triphosphate (R09959, EC 4.1.2.50). Catalysed by 6-pyruvoyltetrahydropterin/6-carboxytetrahydropterin synthase: sscR (LF82_2179).
6. 6-Carboxy-5,6,7,8-tetrahydropterin <=> 7-Carboxy-7-carbaguanine. 6-Carboxy-5,6,7,8-tetrahydropterin <=> 7-Carboxy-7-carbaguanine + Ammonia (R10002, EC 4.3.99.3). Catalysed by 7-carboxy-7-deazaguanine synthase: ygcF (LF82_3145).
7. 7-Carboxy-7-carbaguanine <=> 7-Cyano-7-carbaguanine. 2 ATP + Ammonia + 7-Carboxy-7-carbaguanine <=> 2 AMP + 2 Diphosphate + 7-Cyano-7-carbaguanine (R09978, EC 6.3.4.20). Catalysed by 7-cyano-7-deazaguanine synthase: queC (LF82_1805).
8. 7-Cyano-7-carbaguanine <=> 7-Aminomethyl-7-carbaguanine. 7-Aminomethyl-7-carbaguanine + 2 NADP+ <=> 7-Cyano-7-carbaguanine + 2 NADPH + 2 H+ (R07605, EC 1.7.1.13). Catalysed by 7-cyano-7-deazaguanine reductase: queF (LF82_1806).

Methylcitrate cycle (module M00982, complete in this genome):
1. Oxaloacetate + Propanoyl-CoA <=> 2-Methylcitrate. 2-Methylcitrate + CoA <=> Propanoyl-CoA + Oxaloacetate + H2O (R00931, EC 2.3.3.5). Catalysed by 2-methylcitrate synthase: prpC.
2. 2-Methylcitrate <=> 2-Methyl-trans-aconitate. Reaction R11263. No gene is listed for this step.
3. 2-Methyl-trans-aconitate <=> (Z)-But-2-ene-1,2,3-tricarboxylate. Reaction R11264. No gene is listed for this step.
  Alternative to steps 2-3: 2-Methylcitrate <=> (Z)-But-2-ene-1,2,3-tricarboxylate. 2-Methylcitrate <=> (Z)-But-2-ene-1,2,3-tricarboxylate + H2O (R04424, EC 4.2.1.79). Catalysed by 2-methylcitrate dehydratase: prpD (LF82_1741).
4. (Z)-But-2-ene-1,2,3-tricarboxylate <=> (2S,3R)-3-Hydroxybutane-1,2,3-tricarboxylate. (2S,3R)-3-Hydroxybutane-1,2,3-tricarboxylate <=> (Z)-But-2-ene-1,2,3-tricarboxylate + H2O (R04425, EC 4.2.1.99). Catalysed by aconitate hydratase 2 / 2-methylisocitrate dehydratase: acnB; aconitate hydratase A / 2-methylisocitrate dehydratase: acnA.
5. (2S,3R)-3-Hydroxybutane-1,2,3-tricarboxylate <=> Succinate. (2S,3R)-3-Hydroxybutane-1,2,3-tricarboxylate <=> Pyruvate + Succinate (R00409, EC 4.1.3.30). Catalysed by isocitrate/methylisocitrate lyase: aceA (LF82_0012); methylisocitrate lyase: prpB (LF82_1739).
6. Succinate <=> Fumarate. Reaction R02164 (sdhA, sdhB, sdhC, sdhD, frdA, frdB, frdC, frdD), as in step 8 of module M00009.
7. Fumarate <=> (S)-Malate. Reaction R01082 (ydhZ, fumA, fumB, fumC, yggD), as in step 9 of module M00009.
8. (S)-Malate <=> Oxaloacetate. Reaction R00342 (mdh), as in step 10 of module M00009. Alternatively: Reaction R00361 (mqo), as in step 10 of module M00009.

Shikimate pathway, phosphoenolpyruvate + erythrose-4P => chorismate (module M00022, complete in this genome):
1. Phosphoenolpyruvate + D-Erythrose 4-phosphate <=> 2-Dehydro-3-deoxy-D-arabino-heptonate 7-phosphate. Phosphoenolpyruvate + D-Erythrose 4-phosphate + H2O <=> 2-Dehydro-3-deoxy-D-arabino-heptonate 7-phosphate + Orthophosphate (R01826, EC 2.5.1.54). Catalysed by 3-deoxy-7-phosphoheptulonate synthase: aroF (LF82_0145), aroG (LF82_0146), aroH (LF82_0147).
2. 2-Dehydro-3-deoxy-D-arabino-heptonate 7-phosphate <=> 3-Dehydroquinate. 2-Dehydro-3-deoxy-D-arabino-heptonate 7-phosphate <=> 3-Dehydroquinate + Orthophosphate (R03083, EC 4.2.3.4). Catalysed by 3-dehydroquinate synthase: aroB (LF82_0141).
3. 3-Dehydroquinate <=> 3-Dehydroshikimate. 3-Dehydroquinate <=> 3-Dehydroshikimate + H2O (R03084, EC 4.2.1.10). Catalysed by 3-dehydroquinate dehydratase I: aroD (LF82_0143).
4. 3-Dehydroshikimate <=> Shikimate. Shikimate + NADP+ <=> 3-Dehydroshikimate + NADPH + H+ (R02413, EC 1.1.1.25, 1.1.1.282). Catalysed by shikimate dehydrogenase: aroE (LF82_0144); quinate/shikimate dehydrogenase: ydiB (LF82_2870).
5. Shikimate <=> Shikimate 3-phosphate. ATP + Shikimate <=> ADP + Shikimate 3-phosphate (R02412, EC 2.7.1.71). Catalysed by shikimate kinase: aroK (LF82_0148), aroL (LF82_0149).
6. Shikimate 3-phosphate <=> 5-O-(1-Carboxyvinyl)-3-phosphoshikimate. Phosphoenolpyruvate + Shikimate 3-phosphate <=> Orthophosphate + 5-O-(1-Carboxyvinyl)-3-phosphoshikimate (R03460, EC 2.5.1.19). Catalysed by 3-phosphoshikimate 1-carboxyvinyltransferase: aroA (LF82_0140).
7. 5-O-(1-Carboxyvinyl)-3-phosphoshikimate <=> Chorismate. 5-O-(1-Carboxyvinyl)-3-phosphoshikimate <=> Chorismate + Orthophosphate (R01714, EC 4.2.3.5). Catalysed by chorismate synthase: aroC (LF82_0142).

Pyridoxal phosphate biosynthesis, erythrose-4P => pyridoxal-P (module M00124, complete in this genome):
1. D-Erythrose 4-phosphate <=> 4-Phospho-D-erythronate. D-Erythrose 4-phosphate + NAD+ + H2O <=> 4-Phospho-D-erythronate + NADH + H+ (R01825, EC 1.2.1.72). Catalysed by D-erythrose 4-phosphate dehydrogenase: epd (LF82_0573).
2. 4-Phospho-D-erythronate <=> 2-Oxo-3-hydroxy-4-phosphobutanoate. 4-Phospho-D-erythronate + NAD+ <=> 2-Oxo-3-hydroxy-4-phosphobutanoate + NADH + H+ (R04210, EC 1.1.1.290). Catalysed by erythronate-4-phosphate dehydrogenase: pdxB (LF82_1606).
3. 2-Oxo-3-hydroxy-4-phosphobutanoate <=> O-Phospho-4-hydroxy-L-threonine. O-Phospho-4-hydroxy-L-threonine + 2-Oxoglutarate <=> 2-Oxo-3-hydroxy-4-phosphobutanoate + L-Glutamate (R05085, EC 2.6.1.52). Catalysed by phosphoserine aminotransferase: serC (LF82_2117).
4. O-Phospho-4-hydroxy-L-threonine <=> 2-Amino-3-oxo-4-phosphonooxybutyrate. O-Phospho-4-hydroxy-L-threonine + NAD+ <=> 2-Amino-3-oxo-4-phosphonooxybutyrate + NADH + H+ (R05681, EC 1.1.1.262). Catalysed by 4-hydroxythreonine-4-phosphate dehydrogenase: pdxA (LF82_1605).
5. 2-Amino-3-oxo-4-phosphonooxybutyrate <=> 3-Amino-2-oxopropyl phosphate. 2-Amino-3-oxo-4-phosphonooxybutyrate <=> 3-Amino-2-oxopropyl phosphate + CO2 (R07406, EC 1.1.1.262). Catalysed by 4-hydroxythreonine-4-phosphate dehydrogenase: pdxA.
6. 3-Amino-2-oxopropyl phosphate <=> Pyridoxine phosphate. 3-Amino-2-oxopropyl phosphate + 1-Deoxy-D-xylulose 5-phosphate <=> Pyridoxine phosphate + Orthophosphate + 2 H2O (R05838, EC 2.6.99.2). Catalysed by pyridoxine 5-phosphate synthase: pdxJ (LF82_1608).
7. Pyridoxine phosphate <=> Pyridoxal phosphate. Pyridoxine phosphate + Oxygen <=> Hydrogen peroxide + Pyridoxal phosphate (R00278, EC 1.4.3.5). Catalysed by pyridoxamine 5'-phosphate oxidase: pdxH (LF82_1607).

Lysine degradation, bacteria, L-lysine => succinate (module M00956, complete in this genome):
1. L-Lysine <=> Cadaverine. L-Lysine <=> Cadaverine + CO2 (R00462, EC 4.1.1.18). Catalysed by lysine decarboxylase: cadA (LF82_0254), ldcC (LF82_1172).
2. Cadaverine <=> 5-Aminopentanal. Cadaverine + 2-Oxoglutarate <=> 5-Aminopentanal + L-Glutamate (R12214, EC 2.6.1.82). Catalysed by putrescine aminotransferase: ygjG (LF82_3225).
3. 5-Aminopentanal <=> 5-Aminopentanoate. 5-Aminopentanal + NAD+ + H2O <=> 5-Aminopentanoate + NADH + H+ (R12215, EC 1.2.1.19). Catalysed by aminobutyraldehyde dehydrogenase: ydcW (LF82_2806).
4. 5-Aminopentanoate <=> 5-Oxopentanoate. 5-Aminopentanoate + 2-Oxoglutarate <=> 5-Oxopentanoate + L-Glutamate (R02274, EC 2.6.1.48). Catalysed by 4-aminobutyrate aminotransferase / (S)-3-amino-2-methylpropionate transaminase / 5-aminovalerate transaminase: gabT (LF82_0784).
5. 5-Oxopentanoate <=> Glutarate. 5-Oxopentanoate + NAD+ + H2O <=> Glutarate + NADH + H+ (R02401, EC 1.2.1.20). Catalysed by succinate-semialdehyde dehydrogenase / glutarate-semialdehyde dehydrogenase: gabD (LF82_0782).
6. Glutarate + 2-Oxoglutarate <=> (S)-2-Hydroxyglutarate + Succinate. Glutarate + 2-Oxoglutarate + Oxygen <=> (S)-2-Hydroxyglutarate + Succinate + CO2 (R12216, EC 1.14.11.64). Catalysed by glutarate dioxygenase: csiD (LF82_0367).
7. (S)-2-Hydroxyglutarate <=> 2-Oxoglutarate. (S)-2-Hydroxyglutarate + Quinone <=> 2-Oxoglutarate + Hydroquinone (R12217, EC 1.1.5.13). Catalysed by (S)-2-hydroxyglutarate dehydrogenase: ygaF (LF82_3127).

UDP-MurNAc biosynthesis, Fru-6P => UDP-MurNAc (module M00995, complete in this genome):
1. D-Fructose 6-phosphate <=> D-Glucosamine 6-phosphate. L-Glutamine + D-Fructose 6-phosphate <=> L-Glutamate + D-Glucosamine 6-phosphate (R00768, EC 2.6.1.16). Catalysed by glutamine---fructose-6-phosphate transaminase (isomerizing): glmS (LF82_0844).
2. D-Glucosamine 6-phosphate <=> alpha-D-Glucosamine 1-phosphate. alpha-D-Glucosamine 1-phosphate <=> D-Glucosamine 6-phosphate (R02060, EC 5.4.2.10). Catalysed by phosphoglucosamine mutase: glmM (LF82_0843).
3. alpha-D-Glucosamine 1-phosphate <=> N-Acetyl-alpha-D-glucosamine 1-phosphate. Acetyl-CoA + alpha-D-Glucosamine 1-phosphate <=> CoA + N-Acetyl-alpha-D-glucosamine 1-phosphate (R05332, EC 2.3.1.157). Catalysed by bifunctional UDP-N-acetylglucosamine pyrophosphorylase / glucosamine-1-phosphate N-acetyltransferase: glmU (LF82_0845).
4. N-Acetyl-alpha-D-glucosamine 1-phosphate <=> UDP-N-acetyl-alpha-D-glucosamine. UTP + N-Acetyl-alpha-D-glucosamine 1-phosphate <=> Diphosphate + UDP-N-acetyl-alpha-D-glucosamine (R00416, EC 2.7.7.23). Catalysed by bifunctional UDP-N-acetylglucosamine pyrophosphorylase / glucosamine-1-phosphate N-acetyltransferase: glmU.
5. UDP-N-acetyl-alpha-D-glucosamine <=> UDP-N-acetyl-3-(1-carboxyvinyl)-D-glucosamine. Phosphoenolpyruvate + UDP-N-acetyl-alpha-D-glucosamine <=> UDP-N-acetyl-3-(1-carboxyvinyl)-D-glucosamine + Orthophosphate (R00660, EC 2.5.1.7). Catalysed by UDP-N-acetylglucosamine 1-carboxyvinyltransferase: murA (LF82_1415).
6. UDP-N-acetyl-3-(1-carboxyvinyl)-D-glucosamine <=> UDP-N-acetylmuramate. UDP-N-acetylmuramate + NAD+ <=> UDP-N-acetyl-3-(1-carboxyvinyl)-D-glucosamine + NADH + H+ (R03191, EC 1.3.1.98). Catalysed by UDP-N-acetylmuramate dehydrogenase: murB (LF82_1416). Alternatively: UDP-N-acetylmuramate + NADP+ <=> UDP-N-acetyl-3-(1-carboxyvinyl)-D-glucosamine + NADPH + H+ (R03192, EC 1.3.1.98). Catalysed by UDP-N-acetylmuramate dehydrogenase: murB.

Tryptophan biosynthesis, chorismate => tryptophan (module M00023, complete in this genome):
1. Chorismate <=> Anthranilate. Chorismate + Ammonia <=> Anthranilate + Pyruvate + H2O (R00985, EC 4.1.3.27). Catalysed by anthranilate synthase component I: trpE (LF82_2313); anthranilate synthase/phosphoribosyltransferase: trpD (LF82_2312). Alternatively: Chorismate + L-Glutamine <=> Anthranilate + Pyruvate + L-Glutamate (R00986, EC 4.1.3.27). Catalysed by anthranilate synthase component I: trpE; anthranilate synthase/phosphoribosyltransferase: trpD.
2. Anthranilate <=> N-(5-Phospho-D-ribosyl)anthranilate. N-(5-Phospho-D-ribosyl)anthranilate + Diphosphate <=> Anthranilate + 5-Phospho-alpha-D-ribose 1-diphosphate (R01073, EC 2.4.2.18). Catalysed by anthranilate synthase/phosphoribosyltransferase: trpD.
3. N-(5-Phospho-D-ribosyl)anthranilate <=> 1-(2-Carboxyphenylamino)-1-deoxy-D-ribulose 5-phosphate (R03509, EC 5.3.1.24). Catalysed by indole-3-glycerol phosphate synthase / phosphoribosylanthranilate isomerase: trpC (LF82_2311).
4. 1-(2-Carboxyphenylamino)-1-deoxy-D-ribulose 5-phosphate <=> Indoleglycerol phosphate. 1-(2-Carboxyphenylamino)-1-deoxy-D-ribulose 5-phosphate <=> Indoleglycerol phosphate + CO2 + H2O (R03508, EC 4.1.1.48). Catalysed by indole-3-glycerol phosphate synthase / phosphoribosylanthranilate isomerase: trpC.
5. Indoleglycerol phosphate <=> L-Tryptophan. L-Serine + Indoleglycerol phosphate <=> L-Tryptophan + D-Glyceraldehyde 3-phosphate + H2O (R02722, EC 4.2.1.20). Catalysed by tryptophan synthase alpha chain: trpA (LF82_2309); tryptophan synthase beta chain: trpB (LF82_2310).

De novo pyrimidine biosynthesis, glutamine (+ PRPP) => UMP (module M00051, complete in this genome):
1. L-Glutamine <=> Carbamoyl phosphate. 2 ATP + L-Glutamine + HCO3- + H2O <=> 2 ADP + Orthophosphate + L-Glutamate + Carbamoyl phosphate (R00575, EC 6.3.5.5). Catalysed by carbamoyl-phosphate synthase large subunit: carB (LF82_0266); carbamoyl-phosphate synthase small subunit: carA (LF82_0265).
2. Carbamoyl phosphate <=> N-Carbamoyl-L-aspartate. Carbamoyl phosphate + L-Aspartate <=> Orthophosphate + N-Carbamoyl-L-aspartate (R01397, EC 2.1.3.2). Catalysed by aspartate carbamoyltransferase catalytic subunit: pyrB (LF82_1791); aspartate carbamoyltransferase regulatory subunit: pyri (LF82_1798).
3. N-Carbamoyl-L-aspartate <=> (S)-Dihydroorotate. (S)-Dihydroorotate + H2O <=> N-Carbamoyl-L-aspartate (R01993, EC 3.5.2.3). Catalysed by dihydroorotase: pyrC (LF82_1792).
4. (S)-Dihydroorotate <=> Orotate. (S)-Dihydroorotate + Quinone <=> Orotate + Hydroquinone (R01868, EC 1.3.5.2). Catalysed by dihydroorotate dehydrogenase: pyrD (LF82_1793).
5. Orotate + 5-Phospho-alpha-D-ribose 1-diphosphate <=> Orotidine 5'-phosphate. Orotidine 5'-phosphate + Diphosphate <=> Orotate + 5-Phospho-alpha-D-ribose 1-diphosphate (R01870, EC 2.4.2.10). Catalysed by orotate phosphoribosyltransferase: pyrE (LF82_1794).
6. Orotidine 5'-phosphate <=> UMP. Orotidine 5'-phosphate <=> UMP + CO2 (R00965, EC 4.1.1.23). Catalysed by orotidine-5'-phosphate decarboxylase: pyrF (LF82_1795).

Glyoxylate cycle (module M00012, complete in this genome):
1. Acetyl-CoA + Oxaloacetate <=> Citrate. Reaction R00351 (gltA, prpC), as in step 1 of module M00009.
2. Citrate <=> cis-Aconitate. Reaction R01325 (acnA, ybhJ, acnB), as in step 2 of module M00009.
3. cis-Aconitate <=> Isocitrate. Reaction R01900 (acnA, ybhJ, acnB), as in step 2 of module M00009.
4. Isocitrate <=> Glyoxylate. Isocitrate <=> Succinate + Glyoxylate (R00479, EC 4.1.3.1). Catalysed by isocitrate/methylisocitrate lyase: aceA.
5. Acetyl-CoA + Glyoxylate <=> (S)-Malate. (S)-Malate + CoA <=> Acetyl-CoA + H2O + Glyoxylate (R00472, EC 2.3.3.9). Catalysed by malate synthase: aceB (LF82_0013), glcB (LF82_0829).
6. (S)-Malate <=> Oxaloacetate. Reaction R00342 (mdh), as in step 10 of module M00009.

Und-P-alpha-L-Ara4N biosynthesis, UDP-Glc => UDP-L-Ara4FN => Und-P-alpha-L-Ara4N (module M00761, complete in this genome):
1. UDP-glucose <=> UDP-glucuronate. UDP-glucose + H2O + 2 NAD+ <=> UDP-glucuronate + 2 NADH + 2 H+ (R00286, EC 1.1.1.22). Catalysed by UDPglucose 6-dehydrogenase: ugd (LF82_2358).
2. UDP-glucuronate <=> UDP-L-Ara4O. UDP-glucuronate + NAD+ <=> UDP-L-Ara4O + CO2 + NADH + H+ (R07658, EC 1.1.1.305). Catalysed by UDP-4-amino-4-deoxy-L-arabinose formyltransferase / UDP-glucuronic acid dehydrogenase (UDP-4-keto-hexauronic acid decarboxylating): arnA (LF82_0136).
3. UDP-L-Ara4O <=> UDP-L-Ara4N. UDP-L-Ara4O + L-Glutamate <=> UDP-L-Ara4N + 2-Oxoglutarate (R07659, EC 2.6.1.87). Catalysed by UDP-4-amino-4-deoxy-L-arabinose-oxoglutarate aminotransferase: arnB (LF82_0137).
4. UDP-L-Ara4N <=> UDP-L-Ara4FN. 10-Formyltetrahydrofolate + UDP-L-Ara4N <=> Tetrahydrofolate + UDP-L-Ara4FN (R07660, EC 2.1.2.13). Catalysed by UDP-4-amino-4-deoxy-L-arabinose formyltransferase / UDP-glucuronic acid dehydrogenase (UDP-4-keto-hexauronic acid decarboxylating): arnA.
5. UDP-L-Ara4FN <=> Undecaprenyl phosphate alpha-L-Ara4FN. UDP-L-Ara4FN + di-trans,poly-cis-Undecaprenyl phosphate <=> Undecaprenyl phosphate alpha-L-Ara4FN + UDP (R07661, EC 2.4.2.53). Catalysed by undecaprenyl-phosphate 4-deoxy-4-formamido-L-arabinose transferase: arnC (LF82_0138).
6. Undecaprenyl phosphate alpha-L-Ara4FN <=> Undecaprenyl phosphate alpha-L-Ara4N. Undecaprenyl phosphate alpha-L-Ara4FN + H2O <=> Undecaprenyl phosphate alpha-L-Ara4N + Formate (R07662, EC 3.5.1.-). Catalysed by undecaprenyl phosphate-alpha-L-ara4FN deformylase: yfbH (LF82_3048).

Pyrimidine deoxyribonucleotide biosynthesis, UDP => dTTP (module M00938, complete in this genome):
1. UDP <=> dUDP. Reaction R02018 (nrdA, nrdE, nrdB, nrdF), as in step 7 of module M00053.
2. dUDP <=> dUTP. Reaction R02331 (ndk), as in step 8 of module M00053.
3. dUTP <=> dUMP. dUTP + H2O <=> dUMP + Diphosphate (R02100, EC 3.6.1.23). Catalysed by dUTP diphosphatase: dut (LF82_0534).
4. dUMP <=> dTMP. dUMP + 5,10-Methylenetetrahydrofolate <=> Dihydrofolate + dTMP (R02101, EC 2.1.1.45). Catalysed by thymidylate synthase: thyA (LF82_2267).
5. dTMP <=> dTDP. ATP + dTMP <=> ADP + dTDP (R02094, EC 2.7.4.9). Catalysed by dTMP kinase: tmk (LF82_2273).
6. dTDP <=> dTTP. ATP + dTDP <=> ADP + dTTP (R02093, EC 2.7.4.6). Catalysed by nucleoside-diphosphate kinase: ndk.

Adenine ribonucleotide degradation, AMP => Urate (module M00958, complete in this genome):
1. AMP <=> IMP. Reaction R00181. No gene is listed for this step.
2. IMP <=> Inosine. IMP + H2O <=> Inosine + Orthophosphate (R01126, EC 3.1.3.5, 3.1.3.-). Catalysed by 5'-nucleotidase: nagD (LF82_1442); 5'/3'-nucleotidase: surE (LF82_2210); 5'-nucleotidase / UDP-sugar diphosphatase: ushA (LF82_2386); GMP/IMP 5'-nucleotidase: yrfG (LF82_3697).
3. From the substrate of step 1: AMP <=> Adenosine. AMP + H2O <=> Adenosine + Orthophosphate (R00183, EC 3.1.3.5). Catalysed by 5'-nucleotidase: nagD; 5'/3'-nucleotidase: surE; 5'-nucleotidase / UDP-sugar diphosphatase: ushA.
4. Adenosine <=> Inosine. Adenosine + H2O <=> Inosine + Ammonia (R01560, EC 3.5.4.4). Catalysed by adenosine deaminase: add (LF82_0033); purine-nucleoside/S-methyl-5'-thioadenosine phosphorylase / adenosine deaminase: yfiH (LF82_3114).
5. Inosine <=> Hypoxanthine. Inosine + Orthophosphate <=> Hypoxanthine + alpha-D-Ribose 1-phosphate (R01863, EC 2.4.2.1). Catalysed by purine-nucleoside phosphorylase: xapA (LF82_2440); purine-nucleoside phosphorylase: deoD (LF82_0467); purine-nucleoside/S-methyl-5'-thioadenosine phosphorylase / adenosine deaminase: yfiH; purine/pyrimidine-nucleoside phosphorylase: yaiE (LF82_2524).
6. Hypoxanthine <=> Xanthine. Hypoxanthine + NAD+ + H2O <=> Xanthine + NADH + H+ (R01768, EC 1.17.1.4). Catalysed by xanthine dehydrogenase molybdenum-binding subunit: xdhA (LF82_2443); xanthine dehydrogenase FAD-binding subunit: xdhB (LF82_2444); xanthine dehydrogenase iron-sulfur-binding subunit: xdhC (LF82_2445).
7. Xanthine <=> Urate. Xanthine + NAD+ + H2O <=> Urate + NADH + H+ (R02103, EC 1.17.1.4). Catalysed by xanthine dehydrogenase molybdenum-binding subunit: xdhA; xanthine dehydrogenase FAD-binding subunit: xdhB; xanthine dehydrogenase iron-sulfur-binding subunit: xdhC.

Ornithine biosynthesis, glutamate => ornithine (module M00028, complete in this genome):
1. L-Glutamate <=> N-Acetyl-L-glutamate. Acetyl-CoA + L-Glutamate <=> CoA + N-Acetyl-L-glutamate (R00259, EC 2.3.1.1). Catalysed by amino-acid N-acetyltransferase: argA (LF82_0116).
2. N-Acetyl-L-glutamate <=> N-Acetyl-L-glutamate 5-phosphate. ATP + N-Acetyl-L-glutamate <=> ADP + N-Acetyl-L-glutamate 5-phosphate (R02649, EC 2.7.2.8). Catalysed by acetylglutamate kinase: argB (LF82_0117).
3. N-Acetyl-L-glutamate 5-phosphate <=> N-Acetyl-L-glutamate 5-semialdehyde. N-Acetyl-L-glutamate 5-semialdehyde + Orthophosphate + NADP+ <=> N-Acetyl-L-glutamate 5-phosphate + NADPH + H+ (R03443, EC 1.2.1.38). Catalysed by N-acetyl-gamma-glutamyl-phosphate reductase: argC (LF82_0118).
4. N-Acetyl-L-glutamate 5-semialdehyde <=> N-Acetylornithine. N-Acetylornithine + 2-Oxoglutarate <=> N-Acetyl-L-glutamate 5-semialdehyde + L-Glutamate (R02283, EC 2.6.1.11). Catalysed by acetylornithine/N-succinyldiaminopimelate aminotransferase: argD.
5. N-Acetylornithine <=> L-Ornithine. N-Acetylornithine + H2O <=> Acetate + L-Ornithine (R00669, EC 3.5.1.16). Catalysed by acetylornithine deacetylase: argE (LF82_0120).

Guanine ribonucleotide biosynthesis, IMP => GDP,GTP (module M00050, complete in this genome):
1. IMP <=> Xanthosine 5'-phosphate. IMP + NAD+ + H2O <=> Xanthosine 5'-phosphate + NADH + H+ (R01130, EC 1.1.1.205). Catalysed by IMP dehydrogenase: guaB (LF82_0954).
